Pathway: Arginine and proline metabolism - Enterobacter sp. YSU
KEGG pathway enty00330
Organism: Enterobacter sp. YSU (Prokaryotes > Bacteria > Enterobacteria > Enterobacter)
The steps and any description are KEGG's general ones. This genome's genes are matched to them by orthology.
Only part of this genome's gene assignments is listed here.
Class: Metabolism > Amino acid metabolism

[Arginine succinyltransferase pathway, arginine => glutamate (module M00879, complete in this genome)]
1. L-Arginine => N2-Succinyl-L-arginine. Succinyl-CoA + L-Arginine <=> CoA + N2-Succinyl-L-arginine (R00832, EC 2.3.1.109). Catalysed by arginine N-succinyltransferase: astA (H2Z33_21795).
2. N2-Succinyl-L-arginine => N2-Succinyl-L-ornithine. N2-Succinyl-L-arginine + 2 H2O <=> N2-Succinyl-L-ornithine + CO2 + 2 Ammonia (R04189, EC 3.5.3.23). Catalysed by succinylarginine dihydrolase: astB (H2Z33_21785).
3. N2-Succinyl-L-ornithine => N-Succinyl-L-glutamate 5-semialdehyde. N2-Succinyl-L-ornithine + 2-Oxoglutarate <=> N-Succinyl-L-glutamate 5-semialdehyde + L-Glutamate (R04217, EC 2.6.1.81). Catalysed by succinylornithine aminotransferase: H2Z33_21800.
4. N-Succinyl-L-glutamate 5-semialdehyde => N-Succinyl-L-glutamate. N-Succinyl-L-glutamate 5-semialdehyde + NAD+ + H2O <=> N-Succinyl-L-glutamate + NADH + H+ (R05049, EC 1.2.1.71). Catalysed by succinylglutamic semialdehyde dehydrogenase: astD (H2Z33_21790).
5. N-Succinyl-L-glutamate => L-Glutamate. N-Succinyl-L-glutamate + H2O <=> L-Glutamate + Succinate (R00411, EC 3.5.1.96). Catalysed by succinylglutamate desuccinylase: astE (H2Z33_21780).

[Polyamine biosynthesis, arginine => agmatine => putrescine => spermidine (module M00133, complete in this genome)]
1. L-Arginine => Agmatine. L-Arginine <=> Agmatine + CO2 (R00566, EC 4.1.1.19). Catalysed by arginine decarboxylase: speA (H2Z33_12680).
2. Agmatine => Putrescine. Agmatine + H2O <=> Putrescine + Urea (R01157, EC 3.5.3.11). Catalysed by agmatinase: speB (H2Z33_12685).
3. New starting compound: S-Adenosyl-L-methionine => S-Adenosylmethioninamine. S-Adenosyl-L-methionine + H+ <=> S-Adenosylmethioninamine + CO2 (R00178, EC 4.1.1.50). Catalysed by S-adenosylmethionine decarboxylase: speD (H2Z33_04145).
4. S-Adenosylmethioninamine + Putrescine => Spermidine. S-Adenosylmethioninamine + Putrescine <=> 5'-Methylthioadenosine + Spermidine (R01920, EC 2.5.1.16). Catalysed by spermidine synthase: speE (H2Z33_04140).

[Proline biosynthesis, glutamate => proline (module M00015, complete in this genome)]
1. L-Glutamate => L-Glutamyl 5-phosphate. ATP + L-Glutamate <=> ADP + L-Glutamyl 5-phosphate (R00239, EC 2.7.2.11). Catalysed by glutamate 5-kinase: proB (H2Z33_03550).
2. L-Glutamyl 5-phosphate => L-Glutamate 5-semialdehyde. L-Glutamate 5-semialdehyde + Orthophosphate + NADP+ <=> L-Glutamyl 5-phosphate + NADPH + H+ (R03313, EC 1.2.1.41). Catalysed by glutamate-5-semialdehyde dehydrogenase: proA (H2Z33_03545).
3. L-Glutamate 5-semialdehyde <=> (S)-1-Pyrroline-5-carboxylate. L-Glutamate 5-semialdehyde <=> (S)-1-Pyrroline-5-carboxylate + H2O (R03314). Non-enzymatic.
4. (S)-1-Pyrroline-5-carboxylate <=> L-Proline. L-Proline + NADP+ <=> (S)-1-Pyrroline-5-carboxylate + NADPH + H+ (R01251, EC 1.5.1.2). Catalysed by pyrroline-5-carboxylate reductase: proC (H2Z33_02925).

[Proline degradation, proline => glutamate (module M00970, complete in this genome)]
1. L-Proline => (S)-1-Pyrroline-5-carboxylate. L-Proline + Quinone <=> (S)-1-Pyrroline-5-carboxylate + Hydroquinone (R01253, EC 1.5.5.2). Catalysed by RHH-type transcriptional regulator, proline utilization regulon repressor / proline dehydrogenase / delta 1-pyrroline-5-carboxylate dehydrogenase: putA (H2Z33_22625).
2. (S)-1-Pyrroline-5-carboxylate <=> L-Glutamate 5-semialdehyde. L-Glutamate 5-semialdehyde <=> (S)-1-Pyrroline-5-carboxylate + H2O (R03314). Non-enzymatic.
3. L-Glutamate 5-semialdehyde => L-Glutamate. L-Glutamate 5-semialdehyde + NADP+ + H2O <=> L-Glutamate + NADPH + H+ (R13148, EC 1.2.1.88). Catalysed by RHH-type transcriptional regulator, proline utilization regulon repressor / proline dehydrogenase / delta 1-pyrroline-5-carboxylate dehydrogenase: putA.

[Further reactions]
  (S)-1-Pyrroline-5-carboxylate <=> L-Proline. L-Proline + NAD+ <=> (S)-1-Pyrroline-5-carboxylate + NADH + H+ (R01248, EC 1.5.1.2). Catalysed by pyrroline-5-carboxylate reductase: proC.
  4-Aminobutyraldehyde => 4-Aminobutanoate. 4-Aminobutyraldehyde + NAD+ + H2O <=> 4-Aminobutanoate + NADH + H+ (R02549, EC 1.2.1.19). Catalysed by aminobutyraldehyde dehydrogenase: patD (H2Z33_19150).
  Putrescine => N-Acetylputrescine. Acetyl-CoA + Putrescine <=> CoA + N-Acetylputrescine (R01154, EC 2.3.1.57). Catalysed by diamine N-acetyltransferase: speG (H2Z33_20465).
  Putrescine => 4-Aminobutyraldehyde. Putrescine + 2-Oxoglutarate <=> 4-Aminobutyraldehyde + L-Glutamate (R01155, EC 2.6.1.82). Catalysed by putrescine aminotransferase: ygjG (H2Z33_11460).
  L-Glutamate 5-semialdehyde => L-Glutamate. L-Glutamate 5-semialdehyde + NAD+ + H2O <=> L-Glutamate + NADH + H+ (R00245, EC 1.2.1.88). Catalysed by RHH-type transcriptional regulator, proline utilization regulon repressor / proline dehydrogenase / delta 1-pyrroline-5-carboxylate dehydrogenase: putA.
  (S)-1-Pyrroline-5-carboxylate => L-Glutamate. (S)-1-Pyrroline-5-carboxylate + NAD+ + 2 H2O <=> L-Glutamate + NADH + H+ (R00707, EC 1.2.1.88). Catalysed by RHH-type transcriptional regulator, proline utilization regulon repressor / proline dehydrogenase / delta 1-pyrroline-5-carboxylate dehydrogenase: putA.
  L-1-Pyrroline-3-hydroxy-5-carboxylate => Hydroxyproline. Hydroxyproline + NAD+ <=> L-1-Pyrroline-3-hydroxy-5-carboxylate + NADH + H+ (R03291, EC 1.5.1.2). Catalysed by pyrroline-5-carboxylate reductase: proC.
  L-1-Pyrroline-3-hydroxy-5-carboxylate => Hydroxyproline. Hydroxyproline + NADP+ <=> L-1-Pyrroline-3-hydroxy-5-carboxylate + NADPH + H+ (R03293, EC 1.5.1.2). Catalysed by pyrroline-5-carboxylate reductase: proC.
  L-4-Hydroxyglutamate semialdehyde => L-erythro-4-Hydroxyglutamate. L-erythro-4-Hydroxyglutamate + NADH + H+ <=> L-4-Hydroxyglutamate semialdehyde + NAD+ + H2O (R05051, EC 1.2.1.88). Catalysed by RHH-type transcriptional regulator, proline utilization regulon repressor / proline dehydrogenase / delta 1-pyrroline-5-carboxylate dehydrogenase: putA.
  L-1-Pyrroline-3-hydroxy-5-carboxylate => L-erythro-4-Hydroxyglutamate. L-1-Pyrroline-3-hydroxy-5-carboxylate + NAD+ + 2 H2O <=> L-erythro-4-Hydroxyglutamate + NADH + H+ (R04444, EC 1.2.1.88). Catalysed by RHH-type transcriptional regulator, proline utilization regulon repressor / proline dehydrogenase / delta 1-pyrroline-5-carboxylate dehydrogenase: putA.
  L-1-Pyrroline-3-hydroxy-5-carboxylate => L-erythro-4-Hydroxyglutamate. L-1-Pyrroline-3-hydroxy-5-carboxylate + NADP+ + 2 H2O <=> L-erythro-4-Hydroxyglutamate + NADPH + H+ (R04445, EC 1.2.1.88). Catalysed by RHH-type transcriptional regulator, proline utilization regulon repressor / proline dehydrogenase / delta 1-pyrroline-5-carboxylate dehydrogenase: putA.

[Modules complete in this genome]
  Polyamine biosynthesis, arginine => agmatine => putrescine => spermidine (M00133)
  Proline biosynthesis, glutamate => proline (M00015)
  Arginine succinyltransferase pathway, arginine => glutamate (M00879)
  Proline degradation, proline => glutamate (M00970)
